One subsystem of KBase model GCF_001456315.1, a genome-scale metabolic model of Xylella fastidiosa: 3 reactions and 2 genes.
The model file names no subsystems; reactions are grouped by the subsystem or pathway that their identifiers have in BiGG, VMH, KEGG or MetaCyc, so a group may be only a fragment of its pathway.

reaction | equation | compartment | EC | gene rule | PMID
UDP-N-acetylmuramate:L-alanine ligase (ADP-forming) | ATP + L-Alanine + UDP-MurNAc → ADP + Phosphate + H+ + UDP-N-acetylmuramoyl-L-alanine | cytosol | 6.3.2.8 | XFHB_RS12010 | -
UDP-N-acetylmuramoyl-L-alanine:D-glutamate ligase(ADP-forming) | ATP + D-Glutamate + UDP-N-acetylmuramoyl-L-alanine → ADP + Phosphate + H+ + UDP-N-acetylmuramoyl-L-alanyl-D-glutamate | cytosol | 6.3.2.9 | XFHB_RS10610 | -
glutamate racemase | L-Glutamate → D-Glutamate | cytosol | 5.1.1.3 | - | -

Genes: XFHB_RS12010, XFHB_RS10610

Subsystem: D-Glutamine and D-glutamate metabolism